Histidine metabolism - Escherichia coli W
KEGG pathway elw00340
Organism: Escherichia coli W (Prokaryotes > Bacteria > Enterobacteria > Escherichia)
Projected from a reference pathway through KEGG orthologs, so not all of it need apply to this organism.
Class: Metabolism > Amino acid metabolism

[Histidine biosynthesis, PRPP => histidine (module M00026, complete in this genome)]
Step 1: 5-Phospho-alpha-D-ribose 1-diphosphate <=> 1-(5-Phospho-D-ribosyl)-ATP. 1-(5-Phospho-D-ribosyl)-ATP + Diphosphate <=> ATP + 5-Phospho-alpha-D-ribose 1-diphosphate (R01071, EC 2.4.2.17). Catalysed by ATP phosphoribosyltransferase: hisG (ECW_m2179).
Step 2: 1-(5-Phospho-D-ribosyl)-ATP => Phosphoribosyl-AMP. 1-(5-Phospho-D-ribosyl)-ATP + H2O <=> Phosphoribosyl-AMP + Diphosphate (R04035, EC 3.6.1.31). Catalysed by phosphoribosyl-AMP cyclohydrolase / phosphoribosyl-ATP pyrophosphohydrolase: hisI (ECW_m2186).
Step 3: Phosphoribosyl-AMP => 5-(5-Phospho-D-ribosylaminoformimino)-1-(5-phosphoribosyl)-imidazole-4-carboxamide. Phosphoribosyl-AMP + H2O <=> 5-(5-Phospho-D-ribosylaminoformimino)-1-(5-phosphoribosyl)-imidazole-4-carboxamide (R04037, EC 3.5.4.19). Catalysed by phosphoribosyl-AMP cyclohydrolase / phosphoribosyl-ATP pyrophosphohydrolase: hisI.
Step 4: 5-(5-Phospho-D-ribosylaminoformimino)-1-(5-phosphoribosyl)-imidazole-4-carboxamide <=> N-(5'-Phospho-D-1'-ribulosylformimino)-5-amino-1-(5''-phospho-D-ribosyl)-4-imidazolecarboxamide (R04640, EC 5.3.1.16). Catalysed by phosphoribosylformimino-5-aminoimidazole carboxamide ribotide isomerase: hisA (ECW_m2184).
Step 5: N-(5'-Phospho-D-1'-ribulosylformimino)-5-amino-1-(5''-phospho-D-ribosyl)-4-imidazolecarboxamide => D-erythro-1-(Imidazol-4-yl)glycerol 3-phosphate. N-(5'-Phospho-D-1'-ribulosylformimino)-5-amino-1-(5''-phospho-D-ribosyl)-4-imidazolecarboxamide + L-Glutamine <=> D-erythro-1-(Imidazol-4-yl)glycerol 3-phosphate + 1-(5'-Phosphoribosyl)-5-amino-4-imidazolecarboxamide + L-Glutamate (R04558, EC 4.3.2.10). Catalysed by imidazole glycerol-phosphate synthase subunit HisF: hisF (ECW_m2185); imidazole glycerol-phosphate synthase subunit HisH: hisH (ECW_m2183).
Step 6: D-erythro-1-(Imidazol-4-yl)glycerol 3-phosphate => 3-(Imidazol-4-yl)-2-oxopropyl phosphate. D-erythro-1-(Imidazol-4-yl)glycerol 3-phosphate <=> 3-(Imidazol-4-yl)-2-oxopropyl phosphate + H2O (R03457, EC 4.2.1.19). Catalysed by imidazoleglycerol-phosphate dehydratase / histidinol-phosphatase: hisB (ECW_m2182).
Step 7: 3-(Imidazol-4-yl)-2-oxopropyl phosphate <=> L-Histidinol phosphate. L-Histidinol phosphate + 2-Oxoglutarate <=> 3-(Imidazol-4-yl)-2-oxopropyl phosphate + L-Glutamate (R03243, EC 2.6.1.9). Catalysed by histidinol-phosphate aminotransferase: hisC (ECW_m2181).
Step 8: L-Histidinol phosphate => L-Histidinol. L-Histidinol phosphate + H2O <=> L-Histidinol + Orthophosphate (R03013, EC 3.1.3.15). Catalysed by imidazoleglycerol-phosphate dehydratase / histidinol-phosphatase: hisB.
Step 9: L-Histidinol => L-Histidinal. L-Histidinol + NAD+ <=> L-Histidinal + NADH + H+ (R03012, EC 1.1.1.23). Catalysed by histidinol dehydrogenase: hisD (ECW_m2180).
Step 10: L-Histidinal => L-Histidine. L-Histidinal + H2O + NAD+ <=> L-Histidine + NADH + H+ (R01163, EC 1.1.1.23). Catalysed by histidinol dehydrogenase: hisD.

[Modules complete in this genome]
  Histidine biosynthesis, PRPP => histidine (M00026)
